One subsystem of BPE_RA6 (Devlin-Moyer/macaw), a genome-scale metabolic model of an organism or community that the file does not name: 10 reactions and 41 genes.

- Malonyl-CoA <-> CO2 + Acetyl-CoA in the system. malonyl-CoA carboxy-lyase (acetyl-CoA-forming) (EC 4.1.1.9), encoded by BP2062.
- NAD+ + CoA + 3-Oxopropanoate <-> NADH + CO2 + Acetyl-CoA + H+ in the system. 3-Oxopropanoate:NAD+ oxidoreductase (decarboxylating, CoA-acetylating) (EC 1.2.1.18, 1.2.1.27), encoded by BP2417 or BP1615.
- NADP+ + CoA + 3-Oxopropanoate <-> NADPH + CO2 + Acetyl-CoA + H+ in the system. 3-Oxopropanoate:NADP+ oxidoreductase (decarboxylating, CoA-acetylating) (EC 1.2.1.18), encoded by BP2417 or BP1615.
- L-Aspartate <-> CO2 + beta-Alanine in the system. L-aspartate 1-carboxy-lyase (beta-alanine-forming) (EC 4.1.1.11, 4.1.1.15), encoded by BP1816.
- L-Alanine + 3-Oxopropanoate <-> Pyruvate + beta-Alanine in the system. L-Alanine:3-oxopropanoate aminotransferase (EC 2.6.1.18), encoded by BP2218 or BP3157.
- 2-Oxoglutarate + beta-Alanine <-> L-Glutamate + 3-Oxopropanoate in the system. beta-alanine:2-oxoglutarate aminotransferase (EC 2.6.1.19, 2.6.1.55), encoded by BP1977 or BP2298 or BP2218.
- ATP + beta-Alanine + (R)-Pantoate <-> Diphosphate + AMP + Pantothenate in the system. (R)-Pantoate:beta-alanine ligase (AMP-forming) (EC 6.3.2.1), encoded by BP3821.
- H2O + NAD+ + 3-Aminopropanal -> NADH + H+ + beta-Alanine in the system. 3-aminopropanal:NAD+ oxidoreductase (EC 1.2.1.3, 1.2.1.5, 1.2.1.19), encoded by BP2157 or BP0465 or BP0919.
- FAD + Propanoyl-CoA <-> Propenoyl-CoA + FADH2 in the system. propanoyl-CoA:electron-transfer flavoprotein 2,3-oxidoreductase (EC 1.3.8.7), encoded by BP1445 or BP3191 or BP0634 or BP0310 or BP0625 or BP2340 or BP0653 or BP0420 or BP0670.
- 3-Hydroxypropionyl-CoA <-> H2O + Propenoyl-CoA in the system. 3-Hydroxypropionyl-CoA hydro-lyase (EC 4.2.1.17, 4.2.1.116), encoded by BP0627 or BP3277 or BP0145 or BP3706 or BP2093 or BP0662 or BP0635 or BP0309 or BP0029 or BP1782 or BP3844 or BP0417 or BP2550 or BP3848 or BP3305 or BP1446 or BP3304 or BP2063 or BP0534 or BP3317.

Genes: BP2062, BP1816, BP2417, BP1615, BP2157, BP0465, BP0919, BP2218, BP3157, BP1977, BP2298, BP1445, BP3191, BP0634, BP0310, BP0625, BP2340, BP0653, BP0420, BP0670, BP3821, BP0627, BP3277, BP0145, BP3706, BP2093, BP0662, BP0635, BP0309, BP0029, BP1782, BP3844, BP0417, BP2550, BP3848, BP3305, BP1446, BP3304, BP2063, BP0534, BP3317

Subsystem: beta-Alanine metabolism